G2R10 (sirno/niche_expansion_data): Amino Acid Metabolism
Organism: an organism or community that the file does not name
4 reactions and 4 genes.
The model file names no subsystems; reactions are grouped by the subsystem or pathway that their identifiers have in BiGG, VMH, KEGG or MetaCyc, so a group may be only a fragment of its pathway.

1. L-alanine dehydrogenase, EC 1.4.1.1
   L-Alanine + H2O + NAD+ => H+ + NADH + Ammonium + Pyruvate  (cytosol)
   Genes: SEED_fig_6666666_304743_peg_581

2. Carboxyspermidine dehydrogenase, EC 1.5.1.43
   L-Aspartate 4-semialdehyde + H+ + NADPH + Putrescine => H2O + NADP+ + Carboxyspermidine  (cytosol)
   Genes: SEED_fig_6666666_304743_peg_3882

3. Carboxynorspermidine decarboxylase, EC 4.1.1.96
   H+ + Carboxyspermidine => CO2 + Spermidine  (cytosol)
   Genes: SEED_fig_6666666_304743_peg_3883

4. Ornithine transacetylase, EC 2.3.1.35
   N2-Acetyl-L-ornithine + L-Glutamate <=> N-Acetyl-L-glutamate + Ornithine  (cytosol)
   Genes: SEED_fig_6666666_304743_peg_1769